Cardiolipin Biosynthesis CL(18:2(9Z,12Z)/20:4(5Z,8Z,11Z,14Z)/18:1(9Z)/18:4(6Z,9Z,12Z,15Z)) (SMP0218179)

Organism: Homo sapiens
Category: Metabolic

Description
Cardiolipin (CL) is an important component of the inner mitochondrial membrane where it constitutes about 20% of the total lipid composition. It is essential for the optimal function of numerous enzymes that are involved in mitochondrial energy metabolism (Wikipedia). Cardiolipin biosynthesis occurs mainly in the mitochondria, but there also exists an alternative synthesis route for CDP-diacylglycerol that takes place in the endoplasmic reticulum. This second route may supplement this pathway. All membrane-localized enzymes are coloured dark green in the image. First, dihydroxyacetone phosphate (or glycerone phosphate) from glycolysis is used by the cytosolic enzyme glycerol-3-phosphate dehydrogenase [NAD(+)] to synthesize sn-glycerol 3-phosphate. Second, the mitochondrial outer membrane enzyme glycerol-3-phosphate acyltransferase esterifies an acyl-group to the sn-1 position of sn-glycerol 3-phosphate to form 1-acyl-sn-glycerol 3-phosphate (lysophosphatidic acid or LPA). Third, the enzyme 1-acyl-sn-glycerol-3-phosphate acyltransferase converts LPA into phosphatidic acid (PA or 1,2-diacyl-sn-glycerol 3-phosphate) by esterifying an acyl-group to the sn-2 position of the glycerol backbone. PA is then transferred to the inner mitochondrial membrane to continue cardiolipin synthesis. Fourth, magnesium-dependent phosphatidate cytidylyltransferase catalyzes the conversion of PA into CDP-diacylglycerol. Fifth, CDP-diacylglycerol--glycerol-3-phosphate 3-phosphatidyltransferase synthesizes phosphatidylglycerophosphate (PGP). Sixth, phosphatidylglycerophosphatase and protein-tyrosine phosphatase dephosphorylates PGP to form phosphatidylglycerol (PG). Last, cardiolipin synthase catalyzes the synthesis of cardiolipin by transferring a phosphatidyl group from a second CDP-diacylglycerol to PG. It requires a divalent metal cation cofactor.

References
PMID 16678169, PMID 21173190, PMID 22409430, PMID 16460752, PMID 24549054, PMID 7772607, PMID 14702039, PMID 17974005